Purine metabolism in Streptococcus thermophilus MN-ZLW-002
Subsystem of Path2Models BMID000000142223, a genome-scale metabolic model of Streptococcus thermophilus MN-ZLW-002. It holds 69 reactions and 56 genes.
The model assigns no subsystems; reactions are grouped by the KEGG pathway of their KEGG reaction, so a group may be only a fragment of its pathway. Arrows are two-way because the pipeline did not curate directions.

1. ATP:pyruvate 2-O-phosphotransferase, EC 2.7.1.40
   pyruvate + ATP <=> H(+) + ADP + phosphoenolpyruvate  (intracellular)
   Genes: Y1U_C1099 or Y1U_C0969

2. GTP:pyruvate 2-O-phosphotransferase, EC 2.7.1.40
   H(+) + pyruvate + GTP <=> H(+) + GDP(2-) + phosphoenolpyruvate  (intracellular)
   Genes: Y1U_C1099 or Y1U_C0969

3. 2'-Deoxyguanosine 5'-diphosphate:oxidized-thioredoxin 2'-oxidoreductase, EC 1.17.4.1
   thioredoxin + GDP(2-) <=> thioredoxin disulfide + H2O + dGDP  (intracellular)
   Genes: Y1U_C1187 or Y1U_C1188

4. ATP:dGMP phosphotransferase, EC 2.7.4.12, 2.7.4.8
   dGDP + ADP <=> ATP + dGMP(2-)  (intracellular)
   Genes: Y1U_C1334

5. 2'-Deoxyguanosine 5'-triphosphate diphosphohydrolase, EC 3.5.4.25, 3.6.1.-, 3.6.1.19, 3.6.1.23, 3.6.1.55, 3.6.1.56
   H2O + dGTP(3-) <=> H(+) + diphosphate(3-) + dGMP(2-)  (intracellular)
   Genes: Y1U_C0245

6. 5-phosphoribosylamine:diphosphate phospho-alpha-D-ribosyltransferase (glutamate-amidating), EC 2.4.2.14
   H2O + L-glutamine zwitterion + 5-phosphoribosyl diphosphate <=> diphosphate(3-) + 5-phosphonato-D-ribosylaminium(1-) + L-glutamate  (intracellular)
   Genes: Y1U_C0032

7. Xanthosine-5'-phosphate:L-glutamine amido-ligase (AMP-forming), EC 6.3.4.1, 6.3.5.2
   H2O + 5'-xanthylate(2-) + ATP + L-glutamine zwitterion <=> 2 H(+) + diphosphate(3-) + GMP(3-) + AMP + L-glutamate  (intracellular)
   Genes: Y1U_C0811 or Y1U_C0986

8. 5'-Phosphoribosylformylglycinamide:L-glutamine amido-ligase (ADP-forming), EC 6.3.5.3
   H2O + ATP + L-glutamine zwitterion + N(2)-formyl-N(1)-(5-phospho-D-ribosyl)glycinamide(2-) <=> H(+) + 2-(Formamido)-N1-(5-prime-phosphoribosyl)acetamidine + ADP + L-glutamate + phosphate  (intracellular)
   Genes: Y1U_C0031

9. 2-(Formamido)-N1-(5-phosphoribosyl)acetamidine cyclo-ligase (ADP-forming), EC 6.3.3.1
   H(+) + ATP + 2-(Formamido)-N1-(5-prime-phosphoribosyl)acetamidine <=> H(+) + 5-amino-1-(5-phosphonato-D-ribosyl)imidazol-3-ium + ADP + phosphate  (intracellular)
   Genes: Y1U_C0033

10. 5-amino-1-(5-phospho-D-ribosyl)imidazole:carbon-dioxide ligase (ADP-forming), EC 6.3.4.18
   2 H(+) + 5-carboxylatoamino-1-(5-O-phosphonato-D-ribosyl)imidazole(3-) + ADP + phosphate <=> ATP + 5-amino-1-(5-phosphonato-D-ribosyl)imidazol-3-ium + bicarbonate  (intracellular)
   Genes: Y1U_C0042

11. Xanthosine-5'-phosphate:ammonia ligase (AMP-forming), EC 6.3.4.1, 6.3.5.2
   2 H(+) + diphosphate(3-) + GMP(3-) + AMP <=> NH4(+) + 5'-xanthylate(2-) + ATP  (intracellular)
   Genes: Y1U_C0811 or Y1U_C0986

12. Deoxyadenosine aminohydrolase, EC 3.5.4.17, 3.5.4.4
   H(+) + H2O + 2'-deoxyadenosine <=> NH4(+) + 2'-deoxyinosine  (intracellular)
   Genes: Y1U_C0716

13. Deoxyinosine:orthophosphate ribosyltransferase, EC 2.4.2.1, 2.4.2.4
   hypoxanthine + 2-deoxy-alpha-D-ribose 1-phosphate(2-) <=> phosphate + 2'-deoxyinosine  (intracellular)
   Genes: Y1U_C0808 or Y1U_C0812

14. Adenosine aminohydrolase, EC 3.5.4.4
   H(+) + H2O + adenosine <=> NH4(+) + inosine  (intracellular)
   Genes: Y1U_C0716

15. inosine:phosphate alpha-D-ribosyltransferase, EC 2.4.2.1, 2.4.2.15, 2.4.2.44
   hypoxanthine + alpha-D-ribose 1-phosphate(2-) <=> inosine + phosphate  (intracellular)
   Genes: Y1U_C0808 or Y1U_C0812

16. Urea amidohydrolase, EC 3.5.1.5
   2 H(+) + urea + H2O <=> CO(2) + 2 NH4(+)  (intracellular)
   Genes: Y1U_C0267 or Y1U_C0268 or Y1U_C0269

17. IMP:NAD+ oxidoreductase, EC 1.1.1.205
   H(+) + NADH(2-) + 5'-xanthylate(2-) <=> IMP(2-) + H2O + NAD(+)  (intracellular)
   Genes: Y1U_C1902

18. IMP:L-aspartate ligase (GDP-forming), EC 6.3.4.4
   H(+) + IMP(2-) + L-aspartate(1-) + GTP <=> 2 H(+) + GDP(2-) + N(6)-(1,2-dicarboxylatoethyl)-AMP(4-) + phosphate  (intracellular)
   Genes: Y1U_C1835

19. N6-(1,2-dicarboxyethyl)AMP AMP-lyase (fumarate-forming), EC 4.3.2.2
   AMP + fumarate(2-) <=> N(6)-(1,2-dicarboxylatoethyl)-AMP(4-)  (intracellular)
   Genes: Y1U_C0045

20. ATP:GMP phosphotransferase, EC 2.7.4.8
   H(+) + GMP(3-) + ATP <=> GDP(2-) + ADP  (intracellular)
   Genes: Y1U_C1334

21. polyribonucleotide:phosphate guanylyltransferase, EC 2.7.7.8
   A 3'-phosphopolynucleotide + phosphate <=> GDP(2-) + A 3'-phosphopolynucleotide  (intracellular)
   Genes: Y1U_C0074

22. polyribonucleotide:phosphate adenylyltransferase, EC 2.7.7.8
   A 3'-phosphopolynucleotide + phosphate <=> A 3'-phosphopolynucleotide + ADP  (intracellular)
   Genes: Y1U_C0074

23. ATP:polynucleotide adenylyltransferase, EC 2.7.7.19, 2.7.7.48, 2.7.7.6
   ATP + A 3'-phosphopolynucleotide <=> diphosphate(3-) + A 3'-phosphopolynucleotide  (intracellular)
   Genes: Y1U_C0123 or Y1U_C1333 or Y1U_C1752 or Y1U_C1753 or Y1U_C1803

24. GTP:RNA guanylyltransferase (DNA-directed), EC 2.7.7.48, 2.7.7.6
   A 3'-phosphopolynucleotide + GTP <=> diphosphate(3-) + A 3'-phosphopolynucleotide  (intracellular)
   Genes: Y1U_C0123 or Y1U_C1333 or Y1U_C1752 or Y1U_C1753 or Y1U_C1803

25. Deoxyadenosine 5'-triphosphate:DNA deoxynucleotidyltransferase (DNA-directed), EC 2.7.7.7
   diphosphate(3-) + DNA <=> dATP + DNA  (intracellular)
   Genes: Y1U_C0002 or Y1U_C0060 or Y1U_C0472 or Y1U_C0688 or Y1U_C1077 or Y1U_C1101 or Y1U_C1496 or Y1U_C1648

26. 2'-Deoxyadenosine 5'-triphosphate:oxydized-thioredoxin 2'-oxidoreductase, EC 1.17.4.2
   thioredoxin + ATP <=> thioredoxin disulfide + H2O + dATP  (intracellular)
   Genes: Y1U_C1856

27. ATP:dADP phosphotransferase, EC 2.7.4.6
   ATP + dADP <=> dATP + ADP  (intracellular)
   Genes: Y1U_C0969 or Y1U_C1099

28. dATP:pyruvate 2-O-phosphotransferase, EC 2.7.1.40
   pyruvate + dATP <=> H(+) + dADP + phosphoenolpyruvate  (intracellular)
   Genes: Y1U_C1099 or Y1U_C0969

29. 2'-Deoxyadenosine 5'-diphosphate:oxidized-thioredoxin 2'-oxidoreductase, EC 1.17.4.1
   thioredoxin + ADP <=> thioredoxin disulfide + H2O + dADP  (intracellular)
   Genes: Y1U_C1187 or Y1U_C1188

30. ATP:dAMP phosphotransferase, EC 2.7.4.11, 2.7.4.3
   dADP + ADP <=> ATP + dAMP  (intracellular)
   Genes: Y1U_C1808

31. 2'-Deoxyguanosine 5'-triphosphate:oxydized-thioredoxin 2'-oxidoreductase, EC 1.17.4.2
   thioredoxin + GTP <=> thioredoxin disulfide + H2O + dGTP(3-)  (intracellular)
   Genes: Y1U_C1856

32. ATP:dGDP phosphotransferase, EC 2.7.4.6
   H(+) + ATP + dGDP <=> dGTP(3-) + ADP  (intracellular)
   Genes: Y1U_C0969 or Y1U_C1099

33. Deoxyguanosine 5'-triphosphate:DNA deoxynucleotidyltransferase (DNA-directed), EC 2.7.7.7
   diphosphate(3-) + DNA <=> dGTP(3-) + DNA  (intracellular)
   Genes: Y1U_C0002 or Y1U_C0060 or Y1U_C0472 or Y1U_C0688 or Y1U_C1077 or Y1U_C1101 or Y1U_C1496 or Y1U_C1648

34. dGTP:pyruvate 2-O-phosphotransferase, EC 2.7.1.40
   pyruvate + dGTP(3-) <=> H(+) + dGDP + phosphoenolpyruvate  (intracellular)
   Genes: Y1U_C1099 or Y1U_C0969

35. AMP:diphosphate phospho-D-ribosyltransferase, EC 2.4.2.7, 2.4.2.8
   adenine + 5-phosphoribosyl diphosphate <=> diphosphate(3-) + AMP  (intracellular)
   Genes: Y1U_C1126

36. IMP:diphosphate phospho-D-ribosyltransferase, EC 2.4.2.8
   hypoxanthine + 5-phosphoribosyl diphosphate <=> diphosphate(3-) + IMP(2-)  (intracellular)
   Genes: Y1U_C0012

37. Inosine 5'-triphosphate pyrophosphohydrolase, EC 3.6.1.-, 3.6.1.19, 3.6.1.8
   H2O + ITP(3-) <=> H(+) + diphosphate(3-) + IMP(2-)  (intracellular)
   Genes: Y1U_C0245

38. IMP 1,2-hydrolase (decyclizing), EC 2.1.2.3, 3.5.4.10
   IMP(2-) + H2O <=> 5-formamido-1-(5-phospho-D-ribosyl)imidazole-4-carboxamide(2-)  (intracellular)
   Genes: Y1U_C0035

39. 10-Formyltetrahydrofolate:5'-phosphoribosyl-5-amino-4-imidazolecarboxamide formyltransferase, EC 2.1.2.3
   10-formyltetrahydrofolate(2-) + 5-amino-1-(5-phospho-D-ribosyl)imidazole-4-carboxamide(2-) <=> 5-formamido-1-(5-phospho-D-ribosyl)imidazole-4-carboxamide(2-) + (6S)-5,6,7,8-tetrahydrofolate  (intracellular)
   Genes: Y1U_C0035 or Y1U_C0034 or Y1U_C1067

40. 5-formaminoimidazole-4-carboxamide-1-beta-D-ribofuranosyl 5'-monophosphate synthetase, EC 6.3.4.-
   ATP + 5-amino-1-(5-phospho-D-ribosyl)imidazole-4-carboxamide(2-) + formate <=> 5-formamido-1-(5-phospho-D-ribosyl)imidazole-4-carboxamide(2-) + ADP + phosphate  (intracellular)
   Genes: Y1U_C0035

41. 10-Formyltetrahydrofolate:5'-phosphoribosylglycinamide formyltransferase, EC 2.1.2.2
   H(+) + N(2)-formyl-N(1)-(5-phospho-D-ribosyl)glycinamide(2-) + (6S)-5,6,7,8-tetrahydrofolate <=> 10-formyltetrahydrofolate(2-) + N(1)-(5-phospho-D-ribosyl)glycinamide(1-)  (intracellular)
   Genes: Y1U_C0034 or Y1U_C0035 or Y1U_C1067

42. 5-Phospho-D-ribosylamine:glycine ligase (ADP-forming), EC 6.3.4.13
   H(+) + N(1)-(5-phospho-D-ribosyl)glycinamide(1-) + ADP + phosphate <=> glycine + ATP + 5-phosphonato-D-ribosylaminium(1-)  (intracellular)
   Genes: Y1U_C0040

43. 5'-Inosinate phosphoribohydrolase, EC 3.2.2.12
   hypoxanthine + D-ribose 5-phosphate <=> IMP(2-) + H2O  (intracellular)
   Genes: Y1U_C0012

44. XMP:pyrophosphate phosphoribosyltransferase, EC 2.4.2.22, 2.4.2.8
   9H-xanthine + 5-phosphoribosyl diphosphate <=> diphosphate(3-) + 5'-xanthylate(2-)  (intracellular)
   Genes: Y1U_C0012 or Y1U_C1253

45. GMP:diphosphate 5-phospho-alpha-D-ribosyltransferase, EC 2.4.2.22, 2.4.2.7, 2.4.2.8
   guanine + 5-phosphoribosyl diphosphate <=> diphosphate(3-) + GMP(3-)  (intracellular)
   Genes: Y1U_C0012 or Y1U_C1253 or Y1U_C1126

46. GTP diphosphohydrolase (diphosphate-forming), EC 3.5.4.25, 3.6.1.19, 3.6.1.55, 3.6.1.8, 3.6.1.9
   H2O + GTP <=> H(+) + diphosphate(3-) + GMP(3-)  (intracellular)
   Genes: Y1U_C0245

47. XTP pyrophosphohydrolase, EC 3.6.1.-, 3.6.1.19
   H(+) + diphosphate(3-) + 5'-xanthylate(2-) <=> XTP(3-) + H2O  (intracellular)
   Genes: Y1U_C0245

48. 2'-Deoxyinosine-5'-triphosphate pyrophosphohydrolase, EC 3.6.1.-, 3.6.1.19
   dITP + H2O <=> H(+) + diphosphate(3-) + dIMP  (intracellular)
   Genes: Y1U_C0245

49. 1-(5'-Phosphoribosyl)-5-amino-4-imidazolecarboxamide:pyrophosphate phosphoribosyltransferase, EC 2.4.2.7
   5-phosphoribosyl diphosphate + 5-amino-4-imidazolecarboxyamide <=> diphosphate(3-) + 5-amino-1-(5-phospho-D-ribosyl)imidazole-4-carboxamide(2-)  (intracellular)
   Genes: Y1U_C1126

50. 1-(5'-Phosphoribosyl)-5-amino-4-(N-succinocarboxamide)-imidazole AMP-lyase, EC 4.3.2.2
   (2S)-2-[5-amino-1-(5-O-phosphonato-beta-D-ribosyl)imidazole-4-carboxamido]succinate <=> 5-amino-1-(5-phospho-D-ribosyl)imidazole-4-carboxamide(2-) + fumarate(2-)  (intracellular)
   Genes: Y1U_C0045

51. ATP:GDP phosphotransferase, EC 2.7.4.6, 2.7.4.8
   H(+) + GTP + ADP <=> ATP + GDP(2-)  (intracellular)
   Genes: Y1U_C0969 or Y1U_C1099

52. ATP:D-ribose-5-phosphate diphosphotransferase, EC 2.7.6.1
   H(+) + AMP + 5-phosphoribosyl diphosphate <=> ATP + D-ribose 5-phosphate  (intracellular)
   Genes: Y1U_C0024 or Y1U_C1360

53. D-Ribose 1,5-phosphomutase, EC 5.4.2.2, 5.4.2.7
   alpha-D-ribose 1-phosphate(2-) <=> D-ribose 5-phosphate  (intracellular)
   Genes: Y1U_C0807 or Y1U_C1071

54. ADP-ribose ribophosphohydrolase, EC 3.6.1.-, 3.6.1.13, 3.6.1.21, 3.6.1.53
   H2O + ADP-D-ribose <=> 2 H(+) + AMP + D-ribose 5-phosphate  (intracellular)
   Genes: Y1U_C0539

55. 1-(5-Phosphoribosyl)-5-amino-4-carboxyimidazole:L-aspartate ligase (ADP-forming), EC 6.3.2.6
   H(+) + (2S)-2-[5-amino-1-(5-O-phosphonato-beta-D-ribosyl)imidazole-4-carboxamido]succinate + ADP + phosphate <=> ATP + L-aspartate(1-) + 5-amino-1-(5-phosphonato-D-ribosyl)imidazole-4-carboxylate  (intracellular)
   Genes: Y1U_C0030

56. 5-carboxyamino-1-(5-phospho-D-ribosyl)imidazole carboxymutase, EC 5.4.99.18
   5-amino-1-(5-phosphonato-D-ribosyl)imidazole-4-carboxylate <=> 5-carboxylatoamino-1-(5-O-phosphonato-D-ribosyl)imidazole(3-)  (intracellular)
   Genes: Y1U_C0041

57. ATP:ADP phosphatransferase, EC 2.4.2.12, 2.7.4.6, 3.6.4.10
   ATP + ADP <=> ATP + ADP  (intracellular)
   Genes: Y1U_C0969 or Y1U_C1099

58. ATP:AMP phosphotransferase, EC 2.7.4.3
   AMP + ATP <=> 2 ADP  (intracellular)
   Genes: Y1U_C1808

59. ATP:IDP phosphotransferase, EC 2.7.4.6
   H(+) + ATP + IDP <=> ITP(3-) + ADP  (intracellular)
   Genes: Y1U_C0969

60. Adenosine:phosphate alpha-D-ribosyltransferase, EC 2.4.2.1, 2.4.2.28
   adenosine + phosphate <=> adenine + alpha-D-ribose 1-phosphate(2-)  (intracellular)
   Genes: Y1U_C0808 or Y1U_C0812

61. Deoxyadenosine:orthophosphate ribosyltransferase, EC 2.4.2.1, 2.4.2.4
   adenine + 2-deoxy-alpha-D-ribose 1-phosphate(2-) <=> 2'-deoxyadenosine + phosphate  (intracellular)
   Genes: Y1U_C0808 or Y1U_C0812

62. Adenosine ribohydrolase, EC 3.2.2.1, 3.2.2.7, 3.2.2.8
   H2O + adenosine <=> adenine + beta-D-ribose  (intracellular)
   Genes: Y1U_C0808 or Y1U_C0812

63. Xanthosine:orthophosphate ribosyltransferase, EC 2.4.2.-, 2.4.2.1
   9H-xanthine + alpha-D-ribose 1-phosphate(2-) <=> xanthosine + phosphate  (intracellular)
   Genes: Y1U_C0808 or Y1U_C0812

64. guanosine:phosphate alpha-D-ribosyltransferase, EC 2.4.2.1, 2.4.2.15
   guanine + alpha-D-ribose 1-phosphate(2-) <=> guanosine + phosphate  (intracellular)
   Genes: Y1U_C0808 or Y1U_C0812

65. Deoxyguanosine:orthophosphate ribosyltransferase, EC 2.4.2.1, 2.4.2.4
   guanine + 2-deoxy-alpha-D-ribose 1-phosphate(2-) <=> 2'-deoxyguanosine + phosphate  (intracellular)
   Genes: Y1U_C0808 or Y1U_C0812

66. ATP:GTP 3'-diphosphotransferase, EC 2.7.6.5
   H(+) + AMP + guanosine 3'-diphosphate 5'-triphosphate <=> ATP + GTP  (intracellular)
   Genes: Y1U_C0135 or Y1U_C1358

67. 2',3'-Cyclic GMP 3'-nucleotidohydrolase, EC 3.1.4.16
   H2O + 2',3'-cyclic GMP <=> H(+) + 3'-GMP  (intracellular)
   Genes: Y1U_C0129 or Y1U_C0131 or Y1U_C0132

68. 2',3'-Cyclic AMP 3'-nucleotidohydrolase, EC 3.1.4.16
   H2O + 2',3'-cyclic AMP <=> H(+) + 3'-AMP  (intracellular)
   Genes: Y1U_C0129 or Y1U_C0131 or Y1U_C0132

69. ATP:dIDP phosphotransferase, EC 2.7.4.6
   dIDP + ATP <=> dITP + ADP  (intracellular)
   Genes: Y1U_C0969